One subsystem of MEintmetabat2297Balanced (celawson87/reverseEcology), a genome-scale metabolic model of an organism or community that the file does not name: 3 reactions and 8 genes.

1. maltohexaose transport via ABC system
   ATP [cytoplasm] + H2O [cytoplasm] + Maltohexaose [extracellular] => ADP [cytoplasm] + H+ [cytoplasm] + Phosphate [cytoplasm] + Maltohexaose [cytoplasm]
   Genes: kb|g.236106.CDS.1129 or (kb|g.236106.CDS.1130 or kb|g.236106.CDS.1066) or kb|g.236106.CDS.1131

2. Maltotriose transport via ABC system, EC 3.6.3.18
   ATP [cytoplasm] + H2O [cytoplasm] + Amylotriose [extracellular] => ADP [cytoplasm] + H+ [cytoplasm] + Phosphate [cytoplasm] + Amylotriose [cytoplasm]
   Genes: (kb|g.236106.CDS.1130 or kb|g.236106.CDS.1066) and kb|g.236106.CDS.1129 and unknown gene and kb|g.236106.CDS.1131

3. alpha-D-Glucoside glucohydrolase, EC 3.2.1.20
   H2O + Maltose => 2 D-Glucose  (cytoplasm)
   Genes: (kb|g.236106.CDS.1114 or kb|g.236106.CDS.515) or (kb|g.236106.CDS.1012 or kb|g.236106.CDS.1133)

Subsystem: Maltose and Maltodextrin Utilization